Genome-scale model of Yarrowia lipolytica W29 (yhong075-sketch/iyali26_gem): Transport, vacuolar membrane
Organism: Yarrowia lipolytica
7 reactions.

1. H2O transport, cytoplasm-vacuolar membrane
   H2O [cytoplasm] <-> H2O [vacuolar membrane]

2. phosphate transport, cytoplasm-vacuolar membrane
   phosphate [cytoplasm] <-> phosphate [vacuolar membrane]

3. H+ transport, cytoplasm-vacuolar membrane
   H+_p+1 [cytoplasm] <-> H+_p+1 [vacuolar membrane]

4. ATP transport, cytoplasm-vacuolar membrane
   ATP [cytoplasm] <-> ATP [vacuolar membrane]

5. ADP transport, cytoplasm-vacuolar membrane
   ADP [cytoplasm] <-> ADP [vacuolar membrane]

6. carbon dioxide transport, cytoplasm-vacuolar membrane
   carbon dioxide [cytoplasm] <-> carbon dioxide [vacuolar membrane]

7. 1-phosphatidyl-1D-myo-inositol 3,5-bisphosphate transport, vacuolar membrane-cytoplasm
   1-phosphatidyl-1D-myo-inositol 3,5-bisphosphate [vacuolar membrane] <-> 1-phosphatidyl-1D-myo-inositol 3,5-bisphosphate [cytoplasm]